One subsystem of iNX1344_original (zoey-rw/soil_microbe_GEMs), a genome-scale metabolic model of an organism or community that the file does not name: 25 reactions and 42 genes.

1. Rnxatu0846
   M02286 -> M00349  (cytosol)
   Genes: Atu0137

2. Rnxatu0857
   M00083 + M00057 -> M00183  (cytosol)
   Genes: Atu0132 or Atu4848

3. Rnxatu0835
   M00002 + M00120 -> M00008 + M00116  (cytosol)
   Genes: Atu0364 Closed in the default model.

4. Rnxatu0843
   M00116 -> M00566  (cytosol)
   Genes: Atu0137

5. Rnxatu0847
   M00116 -> M00196  (cytosol)
   Genes: Atu1613

6. Rnxatu0836
   M02338 -> M00022 + M00117  (cytosol)
   Genes: Atu4494 Closed in the default model.

7. TKT2
   M00084 + M00117 -> M00228 + M00275  (cytosol)
   Genes: Atu1901 or Atu3736 or Atu1902

8. Rnxatu0850
   M00228 -> M00196  (cytosol)
   Genes: Atu1839

9. Rnxatu0854
   M00084 + M00275 -> M00117 + M02586  (cytosol)
   Genes: Atu4464

10. TKT1
   M00117 + M02586 -> M00116 + M00228  (cytosol)
   Genes: Atu1901 or Atu3736 or Atu1902

11. Rnxatu0855
   M00083 + M00117 -> M00610  (cytosol)
   Genes: Atu0132 or Atu4848

12. Rnxatu0858
   M00610 -> M00609  (cytosol)
   Genes: Atu0137

13. Rnxatu0837
   M00002 + M00254 -> M00008 + M00337  (cytosol)
   Genes: Atu0195 Closed in the default model.

14. Rnxatu0841
   M00006 + M00337 -> M00005 + M00011 + M00196  (cytosol)
   Genes: Atu1526 or Atu4834 Closed in the default model.

15. Rnxatu0848
   M00079 + M00005 + M00914 -> M00006 + M00254  (cytosol)
   Genes: Atu4086 or Atu1407 or Atu5465

16. Rnxatu0844
   M00006 + M00091 -> M00079 + M00005 + M01048  (cytosol)
   Genes: Atu0600 or Atu4835 Closed in the default model.

17. PRPPSi
   M00079 + M00020 + M00118 -> M00002 + M00116  (cytosol)
   Genes: Atu2218

18. Rnxatu0851
   M00002 + M00255 -> M00079 + M00008 + M00575  (cytosol)
   Genes: Atu3232 or Atu5334 Closed in the default model.

19. Rnxatu0859
   M00002 + M01411 -> M00079 + M00008 + M00610  (cytosol)
   Genes: Atu4847 or Atu3068 or Atu2509 or Atu0364 or Atu4649

20. Rnxatu0853
   M00001 + M01048 -> M00079 + M00337  (cytosol)
   Genes: Atu0599 Closed in the default model.

21. Rnxatu0849
   M00337 -> M00001 + M02338  (cytosol)
   Genes: Atu0598 Closed in the default model.

22. Rnxatu0845
   M00001 + M00003 + M00533 -> 2 M00079 + M00004 + M00255  (cytosol)
   Genes: Atu2224 or Atu3959 or Atu4849 or Atu4241 or Atu3950 or Atu3401 or Atu3403 or Atu5228 or Atu2139 Closed in the default model.

23. Rnxatu0856
   M00001 + M00195 -> M00079 + M00254  (cytosol)
   Genes: Atu4029 Closed in the default model.

24. Rnxatu0842
   M00254 -> M00001 + M00201  (cytosol)
   Genes: Atu5458 or Atu4196 or Atu0270 or Atu1406 Closed in the default model.

25. Rnxatu0852
   M00003 + M00337 -> M00004 + M00011 + M00196  (cytosol)
   Genes: Atu4834 or Atu1526 Closed in the default model.

Genes: Atu0364, Atu4494, Atu0195, Atu1901, Atu3736, Atu1902, Atu2218, Atu1526, Atu4834, Atu5458, Atu4196, Atu0270, Atu1406, Atu0137, Atu0600, Atu4835, Atu2224, Atu3959, Atu4849, Atu4241, Atu3950, Atu3401, Atu3403, Atu5228, Atu2139, Atu1613, Atu4086, Atu1407, Atu5465, Atu0598, Atu1839, Atu3232, Atu5334, Atu0599, Atu4464, Atu0132, Atu4848, Atu4029, Atu4847, Atu3068, Atu2509, Atu4649

Subsystem: Pentose phosphate pathway